pyrimidine ribonucleosides degradation in an organism or community that the file does not name
Subsystem of Bl_obeum_A2162 (cumbof/muODE), a genome-scale metabolic model of an organism or community that the file does not name. It holds 8 reactions and 2 genes.

reaction | equation | compartment | EC | gene rule | PMID
Cytidine aminohydrolase | H+ + H2O + Cytidine => NH3 + Uridine | cytosol | 3.5.4.5 | - | -
Uridine:phosphate alpha-D-ribosyltransferase | Phosphate + Uridine <=> Uracil + Ribose 1-phosphate | cytosol | 2.4.2.3, 2.4.2.2 | NZ_DS483518_1_291 | -
deoxyuridine:orthophosphate 2-deoxy-D-ribosyltransferase | Phosphate + Deoxyuridine <=> Uracil + deoxyribose-1-phosphate | cytosol | 2.4.2.3, 2.4.2.2 | NZ_DS483518_1_75 | -
Cytidine:orthophosphate alpha-D-ribosyltransferase | Phosphate + Cytidine <=> Ribose 1-phosphate + Cytosine | cytosol | 2.4.2.3, 2.4.2.2 | NZ_DS483518_1_291 | -
5-fluorouridine:phosphate alpha-D-ribosyltransferase | Ribose 1-phosphate + 5-FU <=> Phosphate + 5-Fluorouridine | cytosol | 2.4.2.3, 2.4.2.2 | NZ_DS483518_1_291 | -
Pyrimidine-nucleoside:orthophosphate alpha-D-ribosyltransferase | Phosphate + N-D-Ribosylpyrimidine => H+ + Ribose 1-phosphate + Pyrimidine | cytosol | 2.4.2.3, 2.4.2.2 | NZ_DS483518_1_291 | -
Deoxycytidine aminohydrolase | H+ + H2O + Deoxycytidine => NH3 + Deoxyuridine | cytosol | 3.5.4.5 | - | -
5'-deoxy-5-fluorocytidine aminohydrolase | H+ + H2O + 5'-Deoxy-5-fluorocytidine => NH3 + Doxifluridine | cytosol | 3.5.4.5 | - | -